One subsystem of 633701.0 (lanl/friendlyNets), a genome-scale metabolic model of Hoylesella saccharolytica: 8 reactions and 8 genes.
The model file names no subsystems; reactions are grouped by the subsystem or pathway that their identifiers have in BiGG, VMH, KEGG or MetaCyc, so a group may be only a fragment of its pathway.

1. ATP:2-dehydro-3-deoxy-D-gluconate 6-phosphotransferase, EC 2.7.1.178, 2.7.1.45
   ATP + 2-keto-3-deoxygluconate → ADP + H+ + 2-Keto-3-deoxy-6-phosphogluconate  (cytosol)
   Genes: EKX99723.1 or EKX96976.1

2. 2-dehydro-3-deoxy-D-gluconate-6-phosphate D-glyceraldehyde-3-phosphate-lyase, EC 4.1.2.-, 4.1.2.14
   2-Keto-3-deoxy-6-phosphogluconate ⇌ Pyruvate + Glyceraldehyde3-phosphate  (cytosol)
   Genes: EKX99724.1

3. 2-deoxy-D-ribose-5-phosphate acetaldehyde-lyase (D-glyceraldehyde-3-phosphate-forming), EC 4.1.2.4
   deoxyribose-5-phosphate ⇌ Acetaldehyde + Glyceraldehyde3-phosphate  (cytosol)
   Genes: EKX96455.1

4. Sedoheptulose-7-phosphate:D-glyceraldehyde-3-phosphate glycolaldehyde transferase, EC 2.2.1.1
   Glyceraldehyde3-phosphate + Sedoheptulose7-phosphate ⇌ ribose-5-phosphate + D-Xylulose5-phosphate  (cytosol)
   Genes: EKX97503.1

5. D-ribose-5-phosphate aldose-ketose-isomerase, EC 5.3.1.6
   ribose-5-phosphate ⇌ D-Ribulose5-phosphate  (cytosol)
   Genes: EKX97504.1

6. D-Ribulose-5-phosphate 3-epimerase, EC 5.1.3.1
   D-Ribulose5-phosphate ⇌ D-Xylulose5-phosphate  (cytosol)
   Genes: EKX99570.1

7. ATP:D-ribose-5-phosphate diphosphotransferase, EC 2.7.6.1
   ATP + ribose-5-phosphate ⇌ AMP + H+ + PRPP  (cytosol)
   Genes: EKX97494.1

8. D-Ribose 1,5-phosphomutase, EC 5.4.2.2, 5.4.2.7
   Ribose 1-phosphate → ribose-5-phosphate  (cytosol)

Genes: EKX99724.1, EKX97504.1, EKX99723.1, EKX96976.1, EKX99570.1, EKX96455.1, EKX97494.1, EKX97503.1

Subsystem: Pentose phosphate pathway